One subsystem of Opt171101_1.gapfilled (migp11/consistency-analysis), a genome-scale metabolic model of an organism or community that the file does not name: 121 reactions and 13 genes.

1. hexadecanoyl-ACP:[acyl-carrier-protein] transferase
   hexadecanoyl-acp + CoA ⇌ Palmitoyl-CoA + ACP  (cytosol)
   Genes: peg.380

2. malonyl-ACP:[acyl-carrier-protein] transferase, EC 2.3.1.39, 2.3.1.85, 2.3.1.86
   Malonyl-CoA + ACP ⇌ Malonyl-acyl-carrierprotein- + CoA  (cytosol)
   Genes: peg.380

3. 3-methylbutanoyl-ACP:malonyl-[acyl-carrier-protein] C-acyltransferase (decarboxylating), EC 2.3.1.0
   isovaleryl-ACP + Malonyl-acyl-carrierprotein- + H+ → 5-methyl-3-oxo-hexanoyl-ACP + CO2 + ACP  (cytosol)
   Genes: peg.2118 and peg.377

4. 3-methylbutanoyl-CoA:[acyl-carrier-protein] transferase, EC 2.3.1.0
   Isovaleryl-CoA + ACP → isovaleryl-ACP + CoA  (cytosol)
   Genes: peg.380

5. 2-methylpropionyl-CoA:[acyl-carrier-protein] transferase, EC 2.3.1.0
   ACP + Isobutyryl-CoA → CoA + isobutyryl-ACP  (cytosol)
   Genes: peg.380

6. 2-methylpropionyl-ACP:malonyl-[acyl-carrier-protein] C-acyltransferase (decarboxylating), EC 2.3.1.0
   isobutyryl-ACP + H+ + Malonyl-acyl-carrierprotein- → 4-methyl-3-oxo-pentanoyl-ACP + ACP + CO2  (cytosol)
   Genes: peg.2118 and peg.377

7. acetyl-CoA:[acyl-carrier-protein] S-acetyltransferase, EC 2.3.1.179, 2.3.1.180, 2.3.1.38
   Acetyl-CoA + ACP → Acetyl-ACP + CoA  (cytosol)
   Genes: peg.2118 and peg.377

8. Acyl-[acyl-carrier-protein]:malonyl-[acyl-carrier-protein], EC 2.3.1.179, 2.3.1.180, 2.3.1.41
   Acetyl-ACP + Malonyl-acyl-carrierprotein- + H+ → Acetoacetyl-ACP + ACP + CO2  (cytosol)
   Genes: peg.2118 and peg.377

9. (3R)-3-Hydroxybutanoyl-[acyl-carrier protein]:NADP+ oxidoreductase, EC 1.1.1.100, 2.3.1.85, 2.3.1.86
   NADPH + H+ + Acetoacetyl-ACP → NADP + (R)-3-Hydroxybutanoyl-[acyl-carrier protein]  (cytosol)
   Genes: peg.381

10. (3R)-3-Hydroxybutanoyl-[acyl-carrier-protein] hydro-lyase, EC 4.2.1.58
   (R)-3-Hydroxybutanoyl-[acyl-carrier protein] → But-2-enoyl-[acyl-carrier protein] + H2O  (cytosol)
   Genes: peg.384

11. Butyryl-[acyl-carrier protein]:malonyl-CoA, EC 1.3.1.10
   NADPH + H+ + But-2-enoyl-[acyl-carrier protein] → NADP + Butyryl-ACP  (cytosol)
   Genes: MODULAR_GAPFILLING

12. butyryl-[acyl-carrier protein]:malonyl-[acyl-carrier-protein], EC 2.3.1.179, 2.3.1.180, 2.3.1.41
   Butyryl-ACP + Malonyl-acyl-carrierprotein- + H+ → ACP + CO2 + 3-Oxohexanoyl-[acp]  (cytosol)
   Genes: peg.2118 and peg.377

13. (3R)-3-Hydroxyhexanoyl-[acyl-carrier-protein]:NADP+ oxidoreductase, EC 1.1.1.100, 2.3.1.85, 2.3.1.86
   NADPH + 3-Oxohexanoyl-[acp] + H+ → NADP + D-3-Hydroxyhexanoyl-[acp]  (cytosol)
   Genes: peg.381

14. (3R)-3-Hydroxybutanoyl-[acyl-carrier-protein] hydro-lyase, EC 2.3.1.85, 2.3.1.86, 4.2.1.58
   D-3-Hydroxyhexanoyl-[acp] → H2O + (2E)-Hexenoyl-[acp]  (cytosol)
   Genes: peg.384

15. Hexanoyl-[acyl-carrier protein]:malonyl-CoA, EC 1.3.1.9, 2.3.1.86
   NADH + (2E)-Hexenoyl-[acp] + H+ → NAD + Hexanoyl-ACP  (cytosol)
   Genes: MODULAR_GAPFILLING

16. hexanoyl-[acyl-carrier protein]:malonyl-[acyl-carrier-protein], EC 2.3.1.179, 2.3.1.180, 2.3.1.41
   Malonyl-acyl-carrierprotein- + H+ + Hexanoyl-ACP → 3-oxooctanoyl-acp + CO2 + ACP  (cytosol)
   Genes: peg.2118 and peg.377

17. (3R)-3-Hydroxyoctanoyl-[acyl-carrier-protein]:NADP+ oxidoreductase, EC 1.1.1.100, 2.3.1.85, 2.3.1.86
   NADPH + H+ + 3-oxooctanoyl-acp → NADP + (R)-3-Hydroxyoctanoyl-[acyl-carrier protein]  (cytosol)
   Genes: peg.381

18. (3R)-3-Hydroxybutanoyl-[acyl-carrier-protein] hydro-lyase, EC 2.3.1.85, 2.3.1.86, 4.2.1.58
   (R)-3-Hydroxyoctanoyl-[acyl-carrier protein] → H2O + (2E)-Octenoyl-[acp]  (cytosol)
   Genes: peg.384

19. Octanoyl-[acyl-carrier protein]:malonyl-CoA, EC 1.3.1.9, 2.3.1.86
   NADH + H+ + (2E)-Octenoyl-[acp] → NAD + Octanoyl-ACP  (cytosol)
   Genes: MODULAR_GAPFILLING

20. Octanoyl-[acyl-carrier protein]:malonyl-[acyl-carrier-protein], EC 2.3.1.179, 2.3.1.180, 2.3.1.41
   Octanoyl-ACP + H+ + Malonyl-acyl-carrierprotein- → CO2 + 3-oxodecanoyl-acp + ACP  (cytosol)
   Genes: peg.2118 and peg.377

21. (3R)-3-Hydroxydecanoyl-[acyl-carrier-protein]:NADP+ oxidoreductase, EC 1.1.1.100, 2.3.1.85, 2.3.1.86
   NADPH + H+ + 3-oxodecanoyl-acp → NADP + (R)-3-Hydroxydecanoyl-[acyl-carrier protein]  (cytosol)
   Genes: peg.381

22. (3R)-3-Hydroxybutanoyl-[acyl-carrier-protein] hydro-lyase, EC 2.3.1.85, 2.3.1.86, 4.2.1.58
   (R)-3-Hydroxydecanoyl-[acyl-carrier protein] → (2E)-Decenoyl-[acp] + H2O  (cytosol)
   Genes: peg.384

23. Decanoyl-[acyl-carrier protein]:malonyl-CoA, EC 1.3.1.10, 2.3.1.85
   NADPH + H+ + (2E)-Decenoyl-[acp] → NADP + Decanoyl-ACP  (cytosol)
   Genes: MODULAR_GAPFILLING

24. Decanoyl-[acyl-carrier protein]:malonyl-[acyl-carrier-protein], EC 2.3.1.179, 2.3.1.180, 2.3.1.41
   Decanoyl-ACP + Malonyl-acyl-carrierprotein- + H+ → 3-oxododecanoyl-acp + CO2 + ACP  (cytosol)
   Genes: peg.2118 and peg.377

25. (3R)-3-Hydroxydodecanoyl-[acyl-carrier-protein]:NADP+ oxidoreductase, EC 1.1.1.100, 2.3.1.85, 2.3.1.86
   NADPH + 3-oxododecanoyl-acp + H+ → NADP + D-3-Hydroxydodecanoyl-[acp]  (cytosol)
   Genes: peg.381

26. (3R)-3-Hydroxybutanoyl-[acyl-carrier-protein] hydro-lyase, EC 2.3.1.85, 2.3.1.86, 4.2.1.58
   D-3-Hydroxydodecanoyl-[acp] → H2O + (2E)-Dodecenoyl-[acp]  (cytosol)
   Genes: peg.384

27. Dodecanoyl-[acyl-carrier protein]:malonyl-CoA, EC 1.3.1.9, 2.3.1.86
   (2E)-Dodecenoyl-[acp] + NADH + H+ → Dodecanoyl-ACP + NAD  (cytosol)
   Genes: MODULAR_GAPFILLING

28. dodecanoyl-[acyl-carrier-protein]:malonyl-[acyl-carrier-protein], EC 2.3.1.179, 2.3.1.180, 2.3.1.41
   Dodecanoyl-ACP + Malonyl-acyl-carrierprotein- + H+ → 3-oxotetradecanoyl-acp + CO2 + ACP  (cytosol)
   Genes: peg.2118 and peg.377

29. (3R)-3-Hydroxytetradecanoyl-[acyl-carrier-protein]:NADP+, EC 1.1.1.100, 2.3.1.85, 2.3.1.86
   3-oxotetradecanoyl-acp + NADPH + H+ → NADP + HMA  (cytosol)
   Genes: peg.381

30. (3R)-3-Hydroxypalmitoyl-[acyl-carrier-protein] hydro-lyase, EC 2.3.1.85, 2.3.1.86, 4.2.1.59
   HMA → H2O + (2E)-Tetradecenoyl-[acp]  (cytosol)
   Genes: peg.384

31. Tetradecanoyl-[acyl-carrier protein]:malonyl-CoA, EC 1.3.1.9, 2.3.1.86
   (2E)-Tetradecenoyl-[acp] + NADH + H+ → NAD + Myristoyl-ACP  (cytosol)
   Genes: MODULAR_GAPFILLING

32. Tetradecanoyl-[acyl-carrier protein]:malonyl-[acyl-carrier-protein], EC 2.3.1.179, 2.3.1.180, 2.3.1.41
   Myristoyl-ACP + H+ + Malonyl-acyl-carrierprotein- → ACP + 3-oxohexadecanoyl-acp + CO2  (cytosol)
   Genes: peg.2118 and peg.377

33. (3R)-3-Hydroxypalmitoyl-[acyl-carrier-protein]:NADP+ oxidoreductase, EC 1.1.1.100, 2.3.1.85, 2.3.1.86
   NADPH + H+ + 3-oxohexadecanoyl-acp → NADP + R-3-hydroxypalmitoyl-acyl-carrierprotein-  (cytosol)
   Genes: peg.381

34. (3R)-3-Hydroxypalmitoyl-[acyl-carrier-protein] hydro-lyase, EC 2.3.1.85, 2.3.1.86, 4.2.1.61
   R-3-hydroxypalmitoyl-acyl-carrierprotein- → H2O + (2E)-Hexadecenoyl-[acp]  (cytosol)
   Genes: peg.384

35. [Acyl-carrier-protein] 4'-pantetheine-phosphohydrolase, EC 3.1.4.14
   H2O + ACP ⇌ apo-ACP + Phosphopantetheine  (cytosol)
   Genes: GAPFILLING

36. CoA:apo-[acyl-carrier-protein] pantetheinephosphotransferase, EC 2.7.8.-, 2.7.8.7
   apo-ACP + CoA ⇌ Adenosine 3-5-bisphosphate + ACP  (cytosol)
   Genes: peg.1540

37. 2-methylbutanoyl-CoA:[acyl-carrier-protein] transferase, EC 2.3.1.0
   2-Methylbutyryl-CoA + ACP → 2-methylbutyryl-ACP + CoA  (cytosol)
   Genes: peg.380

38. 4-methyl-3-oxo-hexanoyl-ACP:malonyl-[acyl-carrier-protein] C-acyltransferase (decarboxylating), EC 2.3.1.0
   2-methylbutyryl-ACP + Malonyl-acyl-carrierprotein- + H+ → CO2 + 4-methyl-3-oxo-hexanoyl-ACP + ACP  (cytosol)
   Genes: peg.2118 and peg.377

39. 13-methyl-tetra-decanoyl-ACP:[acyl-carrier-protein] transferase, EC 2.3.1.0
   13-methyl-tetra-decanoyl-ACP + CoA ⇌ ACP + fa3coa  (cytosol)
   Genes: peg.380

40. tetradecanoyl-ACP:[acyl-carrier-protein] transferase
   CoA + Myristoyl-ACP ⇌ ACP + Myristoyl-CoA  (cytosol)
   Genes: peg.380

41. 12-methyl-tetra-decanoyl-ACP:[acyl-carrier-protein] transferase, EC 2.3.1.0
   12-methyl-tetra-decanoyl-ACP + CoA ⇌ fa4coa + ACP  (cytosol)
   Genes: peg.380

42. 4-methyl-3-oxo-hexanoyl-ACP:NADP+ oxidoreductase, EC 1.1.1.0
   4-methyl-3-oxo-hexanoyl-ACP + H+ + NADPH → NADP + 4-methyl-3-hydroxy-hexanoyl-ACP  (cytosol)
   Genes: peg.381

43. 4-methyl-3-hydroxy-hexanoyl-ACP hydro-lyase, EC 4.2.1.0
   4-methyl-3-hydroxy-hexanoyl-ACP → H2O + 4-methyl-trans-hex-2-enoyl-ACP  (cytosol)
   Genes: peg.384

44. 4-methyl-trans-hex-2-enoyl-ACP:NADP+ oxidoreductase (A-specific), EC 1.3.1.0
   NADPH + 4-methyl-trans-hex-2-enoyl-ACP + H+ → NADP + 4-methyl-hexanoyl-ACP  (cytosol)
   Genes: GAPFILLING

45. 4-methyl-hexanoyl-ACP:malonyl-[acyl-carrier-protein] C-acyltransferase (decarboxylating), EC 2.3.1.0
   4-methyl-hexanoyl-ACP + Malonyl-acyl-carrierprotein- + H+ → 6-methyl-3-oxo-octanoyl-ACP + ACP + CO2  (cytosol)
   Genes: peg.2118 and peg.377

46. 6-methyl-3-oxo-octanoyl-ACP:NADP+ oxidoreductase, EC 1.1.1.0
   NADPH + 6-methyl-3-oxo-octanoyl-ACP + H+ → 6-methyl-3-hydroxy-octanoyl-ACP + NADP  (cytosol)
   Genes: peg.381

47. 6-methyl-3-hydroxy-octanoyl-ACP hydro-lyase, EC 4.2.1.0
   6-methyl-3-hydroxy-octanoyl-ACP → H2O + 6-methyl-trans-oct-2-enoyl-ACP  (cytosol)
   Genes: peg.384

48. 6-methyl-trans-oct-2-enoyl-ACP:NADP+ oxidoreductase (A-specific), EC 1.3.1.0
   6-methyl-trans-oct-2-enoyl-ACP + H+ + NADPH → 6-methyl-octanoyl-ACP + NADP  (cytosol)
   Genes: GAPFILLING

49. 6-methyl-octanoyl-ACP:malonyl-[acyl-carrier-protein] C-acyltransferase (decarboxylating), EC 2.3.1.0
   6-methyl-octanoyl-ACP + H+ + Malonyl-acyl-carrierprotein- → 8-methyl-3-oxo-decanoyl-ACP + ACP + CO2  (cytosol)
   Genes: peg.2118 and peg.377

50. 8-methyl-3-oxo-decanoyl-ACP:NADP+ oxidoreductase, EC 1.1.1.0
   NADPH + 8-methyl-3-oxo-decanoyl-ACP + H+ → NADP + 8-methyl-3-hydroxy-decanoyl-ACP  (cytosol)
   Genes: peg.381

51. 8-methyl-3-hydroxy-decanoyl-ACP hydro-lyase, EC 4.2.1.0
   8-methyl-3-hydroxy-decanoyl-ACP → H2O + 8-methyl-trans-dec-2-enoyl-ACP  (cytosol)
   Genes: peg.384

52. 8-methyl-trans-dec-2-enoyl-ACP:NADP+ oxidoreductase (A-specific), EC 1.3.1.0
   NADPH + 8-methyl-trans-dec-2-enoyl-ACP + H+ → NADP + 8-methyl-decanoyl-ACP  (cytosol)
   Genes: GAPFILLING

53. 8-methyl-decanoyl-ACP:malonyl-[acyl-carrier-protein] C-acyltransferase (decarboxylating), EC 2.3.1.0
   8-methyl-decanoyl-ACP + H+ + Malonyl-acyl-carrierprotein- → ACP + CO2 + 10-methyl-3-oxo-dodecanoyl-ACP  (cytosol)
   Genes: peg.2118 and peg.377

54. 10-methyl-3-oxo-dodecanoyl-ACP:NADP+ oxidoreductase, EC 1.1.1.0
   NADPH + 10-methyl-3-oxo-dodecanoyl-ACP + H+ → NADP + 10-methyl-3-hydroxy-dodecanoyl-ACP  (cytosol)
   Genes: peg.381

55. 10-methyl-3-hydroxy-dodecanoyl-ACP hydro-lyase, EC 4.2.1.0
   10-methyl-3-hydroxy-dodecanoyl-ACP → 10-methyl-trans-dodec-2-enoyl-ACP + H2O  (cytosol)
   Genes: peg.384

56. 10-methyl-trans-dodec-2-enoyl-ACP:NADP+ oxidoreductase (A-specific), EC 1.3.1.0
   10-methyl-trans-dodec-2-enoyl-ACP + H+ + NADPH → NADP + 10-methyl-dodecanoyl-ACP  (cytosol)
   Genes: GAPFILLING

57. 10-methyl-dodecanoyl-ACP:malonyl-[acyl-carrier-protein] C-acyltransferase (decarboxylating), EC 2.3.1.0
   10-methyl-dodecanoyl-ACP + H+ + Malonyl-acyl-carrierprotein- → 12-methyl-3-oxo-tetra-decanoyl-ACP + CO2 + ACP  (cytosol)
   Genes: peg.2118 and peg.377

58. 12-methyl-3-oxo-tetra-decanoyl-ACP:NADP+ oxidoreductase, EC 1.1.1.0
   12-methyl-3-oxo-tetra-decanoyl-ACP + NADPH + H+ → NADP + 12-methyl-3-hydroxy-tetra-decanoyl-ACP  (cytosol)
   Genes: peg.381

59. 12-methyl-3-hydroxy-tetra-decanoyl-ACP hydro-lyase, EC 4.2.1.0
   12-methyl-3-hydroxy-tetra-decanoyl-ACP → H2O + 12-methyl-trans-tetra-dec-2-enoyl-ACP  (cytosol)
   Genes: peg.384

60. 12-methyl-trans-tetra-dec-2-enoyl-ACP:NADP+ oxidoreductase (A-specific), EC 1.3.1.0
   NADPH + 12-methyl-trans-tetra-dec-2-enoyl-ACP + H+ → NADP + 12-methyl-tetra-decanoyl-ACP  (cytosol)
   Genes: GAPFILLING

61. 12-methyl-tetra-decanoyl-ACP:malonyl-[acyl-carrier-protein] C-acyltransferase (decarboxylating), EC 2.3.1.0
   12-methyl-tetra-decanoyl-ACP + Malonyl-acyl-carrierprotein- + H+ → 14-methyl-3-oxo-hexa-decanoyl-ACP + ACP + CO2  (cytosol)
   Genes: peg.2118 and peg.377

62. 14-methyl-3-oxo-hexa-decanoyl-ACP:NADP+ oxidoreductase, EC 1.1.1.0
   NADPH + 14-methyl-3-oxo-hexa-decanoyl-ACP + H+ → NADP + 14-methyl-3-hydroxy-hexa-decanoyl-ACP  (cytosol)
   Genes: peg.381

63. 14-methyl-3-hydroxy-hexa-decanoyl-ACP hydro-lyase, EC 4.2.1.0
   14-methyl-3-hydroxy-hexa-decanoyl-ACP → H2O + 14-methyl-trans-hexa-dec-2-enoyl-ACP  (cytosol)
   Genes: peg.384

64. 14-methyl-trans-hexa-dec-2-enoyl-ACP:NAD+ oxidoreductase (A-specific), EC 1.3.1.0
   NADH + 14-methyl-trans-hexa-dec-2-enoyl-ACP + H+ → 14-methyl-hexa-decanoyl-ACP + NAD  (cytosol)
   Genes: GAPFILLING

65. 14-methyl-hexa-decanoyl-ACP:[acyl-carrier-protein] transferase, EC 2.3.1.0
   14-methyl-hexa-decanoyl-ACP + CoA → fa12coa + ACP  (cytosol)
   Genes: peg.380

66. 4-methyl-3-oxo-pentanoyl-ACP:NADP+ oxidoreductase, EC 1.1.1.0
   NADPH + H+ + 4-methyl-3-oxo-pentanoyl-ACP → NADP + 4-methyl-3-hydroxy-pentanoyl-ACP  (cytosol)
   Genes: peg.381

67. 4-methyl-3-hydroxy-pentanoyl-ACP hydro-lyase, EC 4.2.1.0
   4-methyl-3-hydroxy-pentanoyl-ACP → 4-methyl-trans-pent-2-enoyl-ACP + H2O  (cytosol)
   Genes: peg.384

68. 4-methyl-trans-pent-2-enoyl-ACP:NADP+ oxidoreductase (A-specific), EC 1.3.1.0
   NADPH + 4-methyl-trans-pent-2-enoyl-ACP + H+ → NADP + 4-methyl-pentanoyl-ACP  (cytosol)
   Genes: MODULAR_GAPFILLING

69. 4-methyl-pentanoyl-ACP:malonyl-[acyl-carrier-protein] C-acyltransferase (decarboxylating), EC 2.3.1.0
   4-methyl-pentanoyl-ACP + H+ + Malonyl-acyl-carrierprotein- → 6-methyl-3-oxo-heptanoyl-ACP + CO2 + ACP  (cytosol)
   Genes: peg.2118 and peg.377

70. 6-methyl-3-oxo-heptanoyl-ACP:NADP+ oxidoreductase, EC 1.1.1.0
   NADPH + 6-methyl-3-oxo-heptanoyl-ACP + H+ → NADP + 6-methyl-3-hydroxy-heptanoyl-ACP  (cytosol)
   Genes: peg.381

71. 6-methyl-3-hydroxy-heptanoyl-ACP hydro-lyase, EC 4.2.1.0
   6-methyl-3-hydroxy-heptanoyl-ACP → H2O + 6-methyl-trans-hept-2-enoyl-ACP  (cytosol)
   Genes: peg.384

72. 6-methyl-trans-hept-2-enoyl-ACP:NADP+ oxidoreductase (A-specific), EC 1.3.1.0
   NADPH + 6-methyl-trans-hept-2-enoyl-ACP + H+ → NADP + 6-methyl-heptanoyl-ACP  (cytosol)
   Genes: MODULAR_GAPFILLING

73. 6-methyl-heptanoyl-ACP:malonyl-[acyl-carrier-protein] C-acyltransferase (decarboxylating), EC 2.3.1.0
   H+ + 6-methyl-heptanoyl-ACP + Malonyl-acyl-carrierprotein- → CO2 + 8-methyl-3-oxo-nonanoyl-ACP + ACP  (cytosol)
   Genes: peg.2118 and peg.377

74. 8-methyl-3-oxo-nonanoyl-ACP:NADP+ oxidoreductase, EC 1.1.1.0
   NADPH + 8-methyl-3-oxo-nonanoyl-ACP + H+ → NADP + 8-methyl-3-hydroxy-nonanoyl-ACP  (cytosol)
   Genes: peg.381

75. 8-methyl-3-hydroxy-nonanoyl-ACP hydro-lyase, EC 4.2.1.0
   8-methyl-3-hydroxy-nonanoyl-ACP → 8-methyl-trans-non-2-enoyl-ACP + H2O  (cytosol)
   Genes: peg.384

76. 8-methyl-trans-non-2-enoyl-ACP:NAD+ oxidoreductase (A-specific), EC 1.3.1.0
   NADH + 8-methyl-trans-non-2-enoyl-ACP + H+ → NAD + 8-methyl-nonanoyl-ACP  (cytosol)
   Genes: MODULAR_GAPFILLING

77. 8-methyl-nonanoyl-ACP:malonyl-[acyl-carrier-protein] C-acyltransferase (decarboxylating), EC 2.3.1.0
   8-methyl-nonanoyl-ACP + Malonyl-acyl-carrierprotein- + H+ → CO2 + 10-methyl-3-oxo-undecanoyl-ACP + ACP  (cytosol)
   Genes: peg.2118 and peg.377

78. 10-methyl-3-oxo-undecanoyl-ACP:NADP+ oxidoreductase, EC 1.1.1.0
   NADPH + H+ + 10-methyl-3-oxo-undecanoyl-ACP → NADP + 10-methyl-3-hydroxy-undecanoyl-ACP  (cytosol)
   Genes: peg.381

79. 10-methyl-3-hydroxy-undecanoyl-ACP hydro-lyase, EC 4.2.1.0
   10-methyl-3-hydroxy-undecanoyl-ACP → 10-methyl-trans-undec-2-enoyl-ACP + H2O  (cytosol)
   Genes: peg.384

80. 10-methyl-trans-undec-2-enoyl-ACP:NAD+ oxidoreductase (A-specific), EC 1.3.1.0
   NADH + H+ + 10-methyl-trans-undec-2-enoyl-ACP → 10-methyl-undecanoyl-ACP + NAD  (cytosol)
   Genes: MODULAR_GAPFILLING

81. 10-methyl-undecanoyl-ACP:malonyl-[acyl-carrier-protein] C-acyltransferase (decarboxylating), EC 2.3.1.0
   10-methyl-undecanoyl-ACP + H+ + Malonyl-acyl-carrierprotein- → ACP + 12-methyl-3-oxo-tridecanoyl-ACP + CO2  (cytosol)
   Genes: peg.2118 and peg.377

82. 12-methyl-3-oxo-tridecanoyl-ACP:NADP+ oxidoreductase, EC 1.1.1.0
   NADPH + H+ + 12-methyl-3-oxo-tridecanoyl-ACP → NADP + 12-methyl-3-hydroxy-tridecanoyl-ACP  (cytosol)
   Genes: peg.381

83. 12-methyl-3-hydroxy-tridecanoyl-ACP hydro-lyase, EC 4.2.1.0
   12-methyl-3-hydroxy-tridecanoyl-ACP → 12-methyl-trans-tridec-2-enoyl-ACP + H2O  (cytosol)
   Genes: peg.384

84. 12-methyl-trans-tridec-2-enoyl-ACP:NAD+ oxidoreductase (A-specific), EC 1.3.1.0
   12-methyl-trans-tridec-2-enoyl-ACP + NADH + H+ → 12-methyl-tridecanoyl-ACP + NAD  (cytosol)
   Genes: MODULAR_GAPFILLING

85. 12-methyl-tridecanoyl-ACP:malonyl-[acyl-carrier-protein] C-acyltransferase (decarboxylating), EC 2.3.1.0
   12-methyl-tridecanoyl-ACP + Malonyl-acyl-carrierprotein- + H+ → 14-methyl-3-oxo-pentadecanoyl-ACP + CO2 + ACP  (cytosol)
   Genes: peg.2118 and peg.377

86. 14-methyl-3-oxo-pentadecanoyl-ACP:NADP+ oxidoreductase, EC 1.1.1.0
   14-methyl-3-oxo-pentadecanoyl-ACP + H+ + NADPH → NADP + 14-methyl-3-hydroxy-pentadecanoyl-ACP  (cytosol)
   Genes: peg.381

87. 14-methyl-3-hydroxy-pentadecanoyl-ACP hydro-lyase, EC 4.2.1.0
   14-methyl-3-hydroxy-pentadecanoyl-ACP → H2O + 14-methyl-trans-pentadec-2-enoyl-ACP  (cytosol)
   Genes: peg.384

88. 14-methyl-trans-pentadec-2-enoyl-ACP:NAD+ oxidoreductase (A-specific), EC 1.3.1.0
   NADH + H+ + 14-methyl-trans-pentadec-2-enoyl-ACP → 14-methyl-pentadecanoyl-ACP + NAD  (cytosol)
   Genes: MODULAR_GAPFILLING

89. 14-methyl-pentadecanoyl-ACP:[acyl-carrier-protein] transferase, EC 2.3.1.0
   CoA + 14-methyl-pentadecanoyl-ACP → ACP + fa6coa  (cytosol)
   Genes: peg.380

90. 12-methyl-tridecanoyl-ACP:[acyl-carrier-protein] transferase, EC 2.3.1.0
   12-methyl-tridecanoyl-ACP + CoA → fa1coa + ACP  (cytosol)
   Genes: peg.380

91. 5-methyl-3-oxo-hexanoyl-ACP:NADP+ oxidoreductase, EC 1.1.1.0
   NADPH + 5-methyl-3-oxo-hexanoyl-ACP + H+ → NADP + 5-methyl-3-hydroxy-hexanoyl-ACP  (cytosol)
   Genes: peg.381

92. 5-methyl-3-hydroxy-hexanoyl-ACP hydro-lyase, EC 4.2.1.0
   5-methyl-3-hydroxy-hexanoyl-ACP → H2O + 5-methyl-trans-hex-2-enoyl-ACP  (cytosol)
   Genes: peg.384

93. 5-methyl-trans-hex-2-enoyl-ACP:NADP+ oxidoreductase (A-specific), EC 1.3.1.0
   5-methyl-trans-hex-2-enoyl-ACP + H+ + NADPH → NADP + 5-methyl-hexanoyl-ACP  (cytosol)
   Genes: GAPFILLING

94. 5-methyl-hexanoyl-ACP:malonyl-[acyl-carrier-protein] C-acyltransferase (decarboxylating), EC 2.3.1.0
   5-methyl-hexanoyl-ACP + Malonyl-acyl-carrierprotein- + H+ → CO2 + 7-methyl-3-oxo-octanoyl-ACP + ACP  (cytosol)
   Genes: peg.2118 and peg.377

95. 7-methyl-3-oxo-octanoyl-ACP:NADP+ oxidoreductase, EC 1.1.1.0
   H+ + 7-methyl-3-oxo-octanoyl-ACP + NADPH → NADP + 7-methyl-3-hydroxy-octanoyl-ACP  (cytosol)
   Genes: peg.381

96. 7-methyl-3-hydroxy-octanoyl-ACP hydro-lyase, EC 4.2.1.0
   7-methyl-3-hydroxy-octanoyl-ACP → H2O + 7-methyl-trans-oct-2-enoyl-ACP  (cytosol)
   Genes: peg.384

97. 7-methyl-trans-oct-2-enoyl-ACP:NADP+ oxidoreductase (A-specific), EC 1.3.1.0
   NADPH + 7-methyl-trans-oct-2-enoyl-ACP + H+ → NADP + 7-methyl-octanoyl-ACP  (cytosol)
   Genes: GAPFILLING

98. 7-methyl-octanoyl-ACP:malonyl-[acyl-carrier-protein] C-acyltransferase (decarboxylating), EC 2.3.1.0
   7-methyl-octanoyl-ACP + H+ + Malonyl-acyl-carrierprotein- → 9-methyl-3-oxo-decanoyl-ACP + ACP + CO2  (cytosol)
   Genes: peg.2118 and peg.377

99. 9-methyl-3-oxo-decanoyl-ACP:NADP+ oxidoreductase, EC 1.1.1.0
   NADPH + 9-methyl-3-oxo-decanoyl-ACP + H+ → NADP + 9-methyl-3-hydroxy-decanoyl-ACP  (cytosol)
   Genes: peg.381

100. 9-methyl-3-hydroxy-decanoyl-ACP hydro-lyase, EC 4.2.1.0
   9-methyl-3-hydroxy-decanoyl-ACP → H2O + 9-methyl-trans-dec-2-enoyl-ACP  (cytosol)
   Genes: peg.384

101. 9-methyl-trans-dec-2-enoyl-ACP:NAD+ oxidoreductase (A-specific), EC 1.3.1.0
   NADH + H+ + 9-methyl-trans-dec-2-enoyl-ACP → 9-methyl-decanoyl-ACP + NAD  (cytosol)
   Genes: GAPFILLING

102. 9-methyl-decanoyl-ACP:malonyl-[acyl-carrier-protein] C-acyltransferase (decarboxylating), EC 2.3.1.0
   9-methyl-decanoyl-ACP + H+ + Malonyl-acyl-carrierprotein- → 11-methyl-3-oxo-dodecanoyl-ACP + ACP + CO2  (cytosol)
   Genes: peg.2118 and peg.377

103. 11-methyl-3-oxo-dodecanoyl-ACP:NADP+ oxidoreductase, EC 1.1.1.0
   NADPH + 11-methyl-3-oxo-dodecanoyl-ACP + H+ → NADP + 11-methyl-3-hydroxy-dodecanoyl-ACP  (cytosol)
   Genes: peg.381

104. 11-methyl-3-hydroxy-dodecanoyl-ACP hydro-lyase, EC 4.2.1.0
   11-methyl-3-hydroxy-dodecanoyl-ACP → H2O + 11-methyl-trans-dodec-2-enoyl-ACP  (cytosol)
   Genes: peg.384

105. 11-methyl-trans-dodec-2-enoyl-ACP:NADP+ oxidoreductase (A-specific), EC 1.3.1.0
   NADPH + 11-methyl-trans-dodec-2-enoyl-ACP + H+ → NADP + 11-methyl-dodecanoyl-ACP  (cytosol)
   Genes: GAPFILLING

106. 11-methyl-dodecanoyl-ACP:malonyl-[acyl-carrier-protein] C-acyltransferase (decarboxylating), EC 2.3.1.0
   11-methyl-dodecanoyl-ACP + Malonyl-acyl-carrierprotein- + H+ → 13-methyl-3-oxo-tetra-decanoyl-ACP + CO2 + ACP  (cytosol)
   Genes: peg.2118 and peg.377

107. 13-methyl-3-oxo-tetra-decanoyl-ACP:NADP+ oxidoreductase, EC 1.1.1.0
   NADPH + 13-methyl-3-oxo-tetra-decanoyl-ACP + H+ → NADP + 13-methyl-3-hydroxy-tetra-decanoyl-ACP  (cytosol)
   Genes: peg.381

108. 13-methyl-3-hydroxy-tetra-decanoyl-ACP hydro-lyase, EC 4.2.1.0
   13-methyl-3-hydroxy-tetra-decanoyl-ACP → 13-methyl-trans-tetra-dec-2-enoyl-ACP + H2O  (cytosol)
   Genes: peg.384

109. 13-methyl-trans-tetra-dec-2-enoyl-ACP:NADP+ oxidoreductase (A-specific), EC 1.3.1.0
   NADPH + H+ + 13-methyl-trans-tetra-dec-2-enoyl-ACP → NADP + 13-methyl-tetra-decanoyl-ACP  (cytosol)
   Genes: GAPFILLING

110. 13-methyl-tetra-decanoyl-ACP:malonyl-[acyl-carrier-protein] C-acyltransferase (decarboxylating), EC 2.3.1.0
   13-methyl-tetra-decanoyl-ACP + Malonyl-acyl-carrierprotein- + H+ → ACP + 15-methyl-3-oxo-hexa-decanoyl-ACP + CO2  (cytosol)
   Genes: peg.2118 and peg.377

111. 15-methyl-3-oxo-hexa-decanoyl-ACP:NADP+ oxidoreductase, EC 1.1.1.0
   NADPH + H+ + 15-methyl-3-oxo-hexa-decanoyl-ACP → NADP + 15-methyl-3-hydroxy-hexa-decanoyl-ACP  (cytosol)
   Genes: peg.381

112. 15-methyl-3-hydroxy-hexa-decanoyl-ACP hydro-lyase, EC 4.2.1.0
   15-methyl-3-hydroxy-hexa-decanoyl-ACP → 15-methyl-trans-hexa-dec-2-enoyl-ACP + H2O  (cytosol)
   Genes: peg.384

113. 15-methyl-trans-hexa-dec-2-enoyl-ACP:NAD+ oxidoreductase (A-specific), EC 1.3.1.0
   NADH + 15-methyl-trans-hexa-dec-2-enoyl-ACP + H+ → 15-methyl-hexa-decanoyl-ACP + NAD  (cytosol)
   Genes: GAPFILLING

114. 15-methyl-hexa-decanoyl-ACP:[acyl-carrier-protein] transferase, EC 2.3.1.0
   15-methyl-hexa-decanoyl-ACP + CoA → fa11coa + ACP  (cytosol)
   Genes: peg.380

115. 3-Oxooctodecanoyl-ACP:malonyl-[acyl-carrier-protein] C-acyltransferase (decarboxylating), EC 2.3.1.0
   hexadecanoyl-acp + H+ + Malonyl-acyl-carrierprotein- → 3-Oxooctodecanoyl-ACP + ACP + CO2  (cytosol)
   Genes: peg.2118 and peg.377

116. 3-Hydroxyoctodecanoyl-ACP:NADP+ oxidoreductase, EC 1.1.1.0
   NADPH + H+ + 3-Oxooctodecanoyl-ACP → NADP + 3-Hydroxyoctodecanoyl-ACP  (cytosol)
   Genes: peg.381

117. trans-Octodec-2-enoyl-ACP hydro-lyase, EC 4.2.1.0
   3-Hydroxyoctodecanoyl-ACP → trans-Octodec-2-enoyl-ACP + H2O  (cytosol)
   Genes: peg.384

118. Octodecanoyl-ACP:NADP+ oxidoreductase (A-specific), EC 1.3.1.0
   NADPH + H+ + trans-Octodec-2-enoyl-ACP → NADP + Octodecanoyl-ACP  (cytosol)
   Genes: MODULAR_GAPFILLING

119. stearyl-ACP:[acyl-carrier-protein] transferase, EC 2.3.1.3
   Octodecanoyl-ACP + CoA → strcoa + ACP  (cytosol)
   Genes: peg.380

120. Acetyl-CoA:carbon-dioxide ligase (ADP-forming), EC 6.4.1.2
   Acetyl-CoA + Carboxybiotin-carboxyl-carrier protein ⇌ Malonyl-CoA + Holo-[carboxylase]  (cytosol)
   Genes: peg.386 and peg.387

121. biotin-carboxyl-carrier-protein:carbon-dioxide ligase (ADP-forming), EC 6.3.4.14
   Holo-[carboxylase] + H2CO3 + ATP ⇌ Carboxybiotin-carboxyl-carrier protein + ADP + Phosphate + H+  (cytosol)
   Genes: peg.1713 and peg.383 and peg.385

Genes: peg.384, peg.2118, peg.377, GAPFILLING, peg.381, MODULAR_GAPFILLING, peg.380, peg.386, peg.387, peg.1713, peg.383, peg.385, peg.1540

Subsystem: Fatty Acid Biosynthesis FASII